One subsystem of ecModel_batch (SysBioChalmers/EnzymeConstrained_humanModels), a genome-scale metabolic model of Homo sapiens: 21240 reactions and 2308 genes (part 71 of 103).
The model file names no subsystems; reactions are grouped by the subsystem or pathway that their identifiers have in BiGG, VMH, KEGG or MetaCyc, so a group may be only a fragment of its pathway.

reaction | equation | compartment | EC | gene rule | PMID
Long-Chain-Fatty-Acid- Coenzyme A Ligase (No1) | 0.00957854 prot_O60488 [extracellular] + pmet_RE3335R [endoplasmic reticulum] => 5-oxo-12(R)-hydroxy-eicosa-(8E,10E,14Z)-trienoyl-CoA [endoplasmic reticulum] + AMP [endoplasmic reticulum] + PPi [endoplasmic reticulum] | several | - | ACSL4 | -
Long-Chain-Fatty-Acid- Coenzyme A Ligase (No2) | 0.00957854 prot_O95573 [extracellular] + pmet_RE3335R [endoplasmic reticulum] => 5-oxo-12(R)-hydroxy-eicosa-(8E,10E,14Z)-trienoyl-CoA [endoplasmic reticulum] + AMP [endoplasmic reticulum] + PPi [endoplasmic reticulum] | several | - | ACSL3 | -
Long-Chain-Fatty-Acid- Coenzyme A Ligase (No3) | 0.00957854 prot_O14975 [extracellular] + pmet_RE3335R [endoplasmic reticulum] => 5-oxo-12(R)-hydroxy-eicosa-(8E,10E,14Z)-trienoyl-CoA [endoplasmic reticulum] + AMP [endoplasmic reticulum] + PPi [endoplasmic reticulum] | several | - | SLC27A2 | -
Long-Chain-Fatty-Acid- Coenzyme A Ligase (No4) | 0.00957854 prot_P33121 [extracellular] + pmet_RE3335R [endoplasmic reticulum] => 5-oxo-12(R)-hydroxy-eicosa-(8E,10E,14Z)-trienoyl-CoA [endoplasmic reticulum] + AMP [endoplasmic reticulum] + PPi [endoplasmic reticulum] | several | - | ACSL1 | -
Long-Chain-Fatty-Acid- Coenzyme A Ligase (No5) | 0.00957854 prot_Q9UKU0 [extracellular] + pmet_RE3335R [endoplasmic reticulum] => 5-oxo-12(R)-hydroxy-eicosa-(8E,10E,14Z)-trienoyl-CoA [endoplasmic reticulum] + AMP [endoplasmic reticulum] + PPi [endoplasmic reticulum] | several | - | ACSL6 | -
Long-Chain-Fatty-Acid- Coenzyme A Ligase (No6) | 0.00957854 prot_Q9ULC5 [extracellular] + pmet_RE3335R [endoplasmic reticulum] => 5-oxo-12(R)-hydroxy-eicosa-(8E,10E,14Z)-trienoyl-CoA [endoplasmic reticulum] + AMP [endoplasmic reticulum] + PPi [endoplasmic reticulum] | several | - | ACSL5 | -
Long-Chain-Fatty-Acid- Coenzyme A Ligase (No1) | 0.00957854 prot_O60488 [extracellular] + pmet_RE3335X [peroxisome] => 5-oxo-12(R)-hydroxy-eicosa-(8E,10E,14Z)-trienoyl-CoA [peroxisome] + AMP [peroxisome] + PPi [peroxisome] | several | - | ACSL4 | -
Long-Chain-Fatty-Acid- Coenzyme A Ligase (No2) | 0.00957854 prot_O95573 [extracellular] + pmet_RE3335X [peroxisome] => 5-oxo-12(R)-hydroxy-eicosa-(8E,10E,14Z)-trienoyl-CoA [peroxisome] + AMP [peroxisome] + PPi [peroxisome] | several | - | ACSL3 | -
Long-Chain-Fatty-Acid- Coenzyme A Ligase (No3) | 0.00957854 prot_O14975 [extracellular] + pmet_RE3335X [peroxisome] => 5-oxo-12(R)-hydroxy-eicosa-(8E,10E,14Z)-trienoyl-CoA [peroxisome] + AMP [peroxisome] + PPi [peroxisome] | several | - | SLC27A2 | -
Long-Chain-Fatty-Acid- Coenzyme A Ligase (No4) | 0.00957854 prot_P33121 [extracellular] + pmet_RE3335X [peroxisome] => 5-oxo-12(R)-hydroxy-eicosa-(8E,10E,14Z)-trienoyl-CoA [peroxisome] + AMP [peroxisome] + PPi [peroxisome] | several | - | ACSL1 | -
Long-Chain-Fatty-Acid- Coenzyme A Ligase (No5) | 0.00957854 prot_Q9UKU0 [extracellular] + pmet_RE3335X [peroxisome] => 5-oxo-12(R)-hydroxy-eicosa-(8E,10E,14Z)-trienoyl-CoA [peroxisome] + AMP [peroxisome] + PPi [peroxisome] | several | - | ACSL6 | -
Long-Chain-Fatty-Acid- Coenzyme A Ligase (No6) | 0.00957854 prot_Q9ULC5 [extracellular] + pmet_RE3335X [peroxisome] => 5-oxo-12(R)-hydroxy-eicosa-(8E,10E,14Z)-trienoyl-CoA [peroxisome] + AMP [peroxisome] + PPi [peroxisome] | several | - | ACSL5 | -
Long-Chain-Fatty-Acid- Coenzyme A Ligase (No1) | 0.00957854 prot_O60488 [extracellular] + pmet_RE3345M [mitochondria] => 5-oxo-12(S)-hydroxy-eicosa-(8E,10E,14Z)-trienoyl-CoA [mitochondria] + AMP [mitochondria] + PPi [mitochondria] | several | - | ACSL4 | -
Long-Chain-Fatty-Acid- Coenzyme A Ligase (No2) | 0.00957854 prot_O95573 [extracellular] + pmet_RE3345M [mitochondria] => 5-oxo-12(S)-hydroxy-eicosa-(8E,10E,14Z)-trienoyl-CoA [mitochondria] + AMP [mitochondria] + PPi [mitochondria] | several | - | ACSL3 | -
Long-Chain-Fatty-Acid- Coenzyme A Ligase (No3) | 0.00957854 prot_P33121 [extracellular] + pmet_RE3345M [mitochondria] => 5-oxo-12(S)-hydroxy-eicosa-(8E,10E,14Z)-trienoyl-CoA [mitochondria] + AMP [mitochondria] + PPi [mitochondria] | several | - | ACSL1 | -
Long-Chain-Fatty-Acid- Coenzyme A Ligase (No4) | 0.00957854 prot_Q9UKU0 [extracellular] + pmet_RE3345M [mitochondria] => 5-oxo-12(S)-hydroxy-eicosa-(8E,10E,14Z)-trienoyl-CoA [mitochondria] + AMP [mitochondria] + PPi [mitochondria] | several | - | ACSL6 | -
Long-Chain-Fatty-Acid- Coenzyme A Ligase (No5) | 0.00957854 prot_Q9ULC5 [extracellular] + pmet_RE3345M [mitochondria] => 5-oxo-12(S)-hydroxy-eicosa-(8E,10E,14Z)-trienoyl-CoA [mitochondria] + AMP [mitochondria] + PPi [mitochondria] | several | - | ACSL5 | -
Long-Chain-Fatty-Acid- Coenzyme A Ligase (No1) | 0.00957854 prot_O60488 [extracellular] + pmet_RE3345R [endoplasmic reticulum] => 5-oxo-12(S)-hydroxy-eicosa-(8E,10E,14Z)-trienoyl-CoA [endoplasmic reticulum] + AMP [endoplasmic reticulum] + PPi [endoplasmic reticulum] | several | - | ACSL4 | -
Long-Chain-Fatty-Acid- Coenzyme A Ligase (No2) | 0.00957854 prot_O95573 [extracellular] + pmet_RE3345R [endoplasmic reticulum] => 5-oxo-12(S)-hydroxy-eicosa-(8E,10E,14Z)-trienoyl-CoA [endoplasmic reticulum] + AMP [endoplasmic reticulum] + PPi [endoplasmic reticulum] | several | - | ACSL3 | -
Long-Chain-Fatty-Acid- Coenzyme A Ligase (No3) | 0.00957854 prot_O14975 [extracellular] + pmet_RE3345R [endoplasmic reticulum] => 5-oxo-12(S)-hydroxy-eicosa-(8E,10E,14Z)-trienoyl-CoA [endoplasmic reticulum] + AMP [endoplasmic reticulum] + PPi [endoplasmic reticulum] | several | - | SLC27A2 | -
Long-Chain-Fatty-Acid- Coenzyme A Ligase (No4) | 0.00957854 prot_P33121 [extracellular] + pmet_RE3345R [endoplasmic reticulum] => 5-oxo-12(S)-hydroxy-eicosa-(8E,10E,14Z)-trienoyl-CoA [endoplasmic reticulum] + AMP [endoplasmic reticulum] + PPi [endoplasmic reticulum] | several | - | ACSL1 | -
Long-Chain-Fatty-Acid- Coenzyme A Ligase (No5) | 0.00957854 prot_Q9UKU0 [extracellular] + pmet_RE3345R [endoplasmic reticulum] => 5-oxo-12(S)-hydroxy-eicosa-(8E,10E,14Z)-trienoyl-CoA [endoplasmic reticulum] + AMP [endoplasmic reticulum] + PPi [endoplasmic reticulum] | several | - | ACSL6 | -
Long-Chain-Fatty-Acid- Coenzyme A Ligase (No6) | 0.00957854 prot_Q9ULC5 [extracellular] + pmet_RE3345R [endoplasmic reticulum] => 5-oxo-12(S)-hydroxy-eicosa-(8E,10E,14Z)-trienoyl-CoA [endoplasmic reticulum] + AMP [endoplasmic reticulum] + PPi [endoplasmic reticulum] | several | - | ACSL5 | -
Long-Chain-Fatty-Acid- Coenzyme A Ligase (No1) | 0.00957854 prot_O60488 [extracellular] + pmet_RE3345X [peroxisome] => 5-oxo-12(S)-hydroxy-eicosa-(8E,10E,14Z)-trienoyl-CoA [peroxisome] + AMP [peroxisome] + PPi [peroxisome] | several | - | ACSL4 | -
Long-Chain-Fatty-Acid- Coenzyme A Ligase (No2) | 0.00957854 prot_O95573 [extracellular] + pmet_RE3345X [peroxisome] => 5-oxo-12(S)-hydroxy-eicosa-(8E,10E,14Z)-trienoyl-CoA [peroxisome] + AMP [peroxisome] + PPi [peroxisome] | several | - | ACSL3 | -
Long-Chain-Fatty-Acid- Coenzyme A Ligase (No3) | 0.00957854 prot_O14975 [extracellular] + pmet_RE3345X [peroxisome] => 5-oxo-12(S)-hydroxy-eicosa-(8E,10E,14Z)-trienoyl-CoA [peroxisome] + AMP [peroxisome] + PPi [peroxisome] | several | - | SLC27A2 | -
Long-Chain-Fatty-Acid- Coenzyme A Ligase (No4) | 0.00957854 prot_P33121 [extracellular] + pmet_RE3345X [peroxisome] => 5-oxo-12(S)-hydroxy-eicosa-(8E,10E,14Z)-trienoyl-CoA [peroxisome] + AMP [peroxisome] + PPi [peroxisome] | several | - | ACSL1 | -
Long-Chain-Fatty-Acid- Coenzyme A Ligase (No5) | 0.00957854 prot_Q9UKU0 [extracellular] + pmet_RE3345X [peroxisome] => 5-oxo-12(S)-hydroxy-eicosa-(8E,10E,14Z)-trienoyl-CoA [peroxisome] + AMP [peroxisome] + PPi [peroxisome] | several | - | ACSL6 | -
Long-Chain-Fatty-Acid- Coenzyme A Ligase (No6) | 0.00957854 prot_Q9ULC5 [extracellular] + pmet_RE3345X [peroxisome] => 5-oxo-12(S)-hydroxy-eicosa-(8E,10E,14Z)-trienoyl-CoA [peroxisome] + AMP [peroxisome] + PPi [peroxisome] | several | - | ACSL5 | -
Aldehyde Dehydrogenase (NAD+) (No1) | 5.24109e-06 prot_P30838 [extracellular] + pmet_RE3346C [cytosol] => H2O [cytosol] + NAD+ [cytosol] + 3alpha,7alpha,12alpha-trihydroxy-5beta-cholestan-27-al [cytosol] | several | - | ALDH3A1 | -
Aldehyde Dehydrogenase (NAD+) (No2) | 1.15741e-06 prot_P49189 [extracellular] + pmet_RE3346C [cytosol] => H2O [cytosol] + NAD+ [cytosol] + 3alpha,7alpha,12alpha-trihydroxy-5beta-cholestan-27-al [cytosol] | several | - | ALDH9A1 | -
Aldehyde Dehydrogenase (NAD+) (No1) | 1.15741e-06 prot_P05091 [extracellular] + pmet_RE3346M [mitochondria] => 3alpha,7alpha,12alpha-trihydroxy-5beta-cholestan-27-al [mitochondria] + H2O [mitochondria] + NAD+ [mitochondria] | several | - | ALDH2 | -
Aldehyde Dehydrogenase (NAD+) (No2) | 1.15741e-06 prot_P30837 [extracellular] + pmet_RE3346M [mitochondria] => 3alpha,7alpha,12alpha-trihydroxy-5beta-cholestan-27-al [mitochondria] + H2O [mitochondria] + NAD+ [mitochondria] | several | - | ALDH1B1 | -
Aldehyde Dehydrogenase (NAD+) (No3) | 1.15741e-06 prot_P49419 [extracellular] + pmet_RE3346M [mitochondria] => 3alpha,7alpha,12alpha-trihydroxy-5beta-cholestan-27-al [mitochondria] + H2O [mitochondria] + NAD+ [mitochondria] | several | - | ALDH7A1 | -
Enoyl Coenzyme A Hydratase (No1) | 2.38368e-06 prot_P40939 [extracellular] + pmet_RE3398M [mitochondria] => 3(S),8(S)-dihydroxy-(6E,10Z)-hexadecadienoate [mitochondria] | several | - | HADHA | -
Enoyl Coenzyme A Hydratase (No2) | 1.52877e-07 prot_Q08426 [extracellular] + pmet_RE3398M [mitochondria] => 3(S),8(S)-dihydroxy-(6E,10Z)-hexadecadienoate [mitochondria] | several | - | EHHADH | -
Enoyl Coenzyme A Hydratase (No3) | 4.90167e-08 prot_P30084 [extracellular] + pmet_RE3398M [mitochondria] => 3(S),8(S)-dihydroxy-(6E,10Z)-hexadecadienoate [mitochondria] | several | - | ECHS1 | -
Enoyl Coenzyme A Hydratase (No4) | 1.87688e-05 prot_P55084 [extracellular] + pmet_RE3398M [mitochondria] => 3(S),8(S)-dihydroxy-(6E,10Z)-hexadecadienoate [mitochondria] | several | - | HADHB | -
Leukotriene-B4 20-Monooxygenase (No1) | 0.000108085 prot_Q6NT55 [extracellular] + pmet_RE3434R [endoplasmic reticulum] => 20-OH-10,11-dihydro-LTB4 [endoplasmic reticulum] + H2O [endoplasmic reticulum] + NADP+ [endoplasmic reticulum] | several | - | CYP4F22 | -
Leukotriene-B4 20-Monooxygenase (No2) | 0.000606502 prot_P78329 [extracellular] + pmet_RE3434R [endoplasmic reticulum] => 20-OH-10,11-dihydro-LTB4 [endoplasmic reticulum] + H2O [endoplasmic reticulum] + NADP+ [endoplasmic reticulum] | several | - | CYP4F2 | -
Leukotriene-B4 20-Monooxygenase (No3) | 9.10747e-06 prot_Q08477 [extracellular] + pmet_RE3434R [endoplasmic reticulum] => 20-OH-10,11-dihydro-LTB4 [endoplasmic reticulum] + H2O [endoplasmic reticulum] + NADP+ [endoplasmic reticulum] | several | - | CYP4F3 | -
Long-Chain-Fatty-Acid- Coenzyme A Ligase (No1) | 0.00957854 prot_O60488 [extracellular] + pmet_RE3446M [mitochondria] => 10,11-dihydro-LTB4-CoA [mitochondria] + AMP [mitochondria] + PPi [mitochondria] | several | - | ACSL4 | -
Long-Chain-Fatty-Acid- Coenzyme A Ligase (No2) | 0.00957854 prot_O95573 [extracellular] + pmet_RE3446M [mitochondria] => 10,11-dihydro-LTB4-CoA [mitochondria] + AMP [mitochondria] + PPi [mitochondria] | several | - | ACSL3 | -
Long-Chain-Fatty-Acid- Coenzyme A Ligase (No3) | 0.00957854 prot_P33121 [extracellular] + pmet_RE3446M [mitochondria] => 10,11-dihydro-LTB4-CoA [mitochondria] + AMP [mitochondria] + PPi [mitochondria] | several | - | ACSL1 | -
Long-Chain-Fatty-Acid- Coenzyme A Ligase (No4) | 0.00957854 prot_Q9UKU0 [extracellular] + pmet_RE3446M [mitochondria] => 10,11-dihydro-LTB4-CoA [mitochondria] + AMP [mitochondria] + PPi [mitochondria] | several | - | ACSL6 | -
Long-Chain-Fatty-Acid- Coenzyme A Ligase (No5) | 0.00957854 prot_Q9ULC5 [extracellular] + pmet_RE3446M [mitochondria] => 10,11-dihydro-LTB4-CoA [mitochondria] + AMP [mitochondria] + PPi [mitochondria] | several | - | ACSL5 | -
Long-Chain-Fatty-Acid- Coenzyme A Ligase (No1) | 0.00957854 prot_O60488 [extracellular] + pmet_RE3446R [endoplasmic reticulum] => 10,11-dihydro-LTB4-CoA [endoplasmic reticulum] + AMP [endoplasmic reticulum] + PPi [endoplasmic reticulum] | several | - | ACSL4 | -
Long-Chain-Fatty-Acid- Coenzyme A Ligase (No2) | 0.00957854 prot_O95573 [extracellular] + pmet_RE3446R [endoplasmic reticulum] => 10,11-dihydro-LTB4-CoA [endoplasmic reticulum] + AMP [endoplasmic reticulum] + PPi [endoplasmic reticulum] | several | - | ACSL3 | -
Long-Chain-Fatty-Acid- Coenzyme A Ligase (No3) | 0.00957854 prot_O14975 [extracellular] + pmet_RE3446R [endoplasmic reticulum] => 10,11-dihydro-LTB4-CoA [endoplasmic reticulum] + AMP [endoplasmic reticulum] + PPi [endoplasmic reticulum] | several | - | SLC27A2 | -
Long-Chain-Fatty-Acid- Coenzyme A Ligase (No4) | 0.00957854 prot_P33121 [extracellular] + pmet_RE3446R [endoplasmic reticulum] => 10,11-dihydro-LTB4-CoA [endoplasmic reticulum] + AMP [endoplasmic reticulum] + PPi [endoplasmic reticulum] | several | - | ACSL1 | -
Long-Chain-Fatty-Acid- Coenzyme A Ligase (No5) | 0.00957854 prot_Q9UKU0 [extracellular] + pmet_RE3446R [endoplasmic reticulum] => 10,11-dihydro-LTB4-CoA [endoplasmic reticulum] + AMP [endoplasmic reticulum] + PPi [endoplasmic reticulum] | several | - | ACSL6 | -
Long-Chain-Fatty-Acid- Coenzyme A Ligase (No6) | 0.00957854 prot_Q9ULC5 [extracellular] + pmet_RE3446R [endoplasmic reticulum] => 10,11-dihydro-LTB4-CoA [endoplasmic reticulum] + AMP [endoplasmic reticulum] + PPi [endoplasmic reticulum] | several | - | ACSL5 | -
Long-Chain-Fatty-Acid- Coenzyme A Ligase (No1) | 0.00957854 prot_O60488 [extracellular] + pmet_RE3446X [peroxisome] => 10,11-dihydro-LTB4-CoA [peroxisome] + AMP [peroxisome] + PPi [peroxisome] | several | - | ACSL4 | -
Long-Chain-Fatty-Acid- Coenzyme A Ligase (No2) | 0.00957854 prot_O95573 [extracellular] + pmet_RE3446X [peroxisome] => 10,11-dihydro-LTB4-CoA [peroxisome] + AMP [peroxisome] + PPi [peroxisome] | several | - | ACSL3 | -
Long-Chain-Fatty-Acid- Coenzyme A Ligase (No3) | 0.00957854 prot_O14975 [extracellular] + pmet_RE3446X [peroxisome] => 10,11-dihydro-LTB4-CoA [peroxisome] + AMP [peroxisome] + PPi [peroxisome] | several | - | SLC27A2 | -
Long-Chain-Fatty-Acid- Coenzyme A Ligase (No4) | 0.00957854 prot_P33121 [extracellular] + pmet_RE3446X [peroxisome] => 10,11-dihydro-LTB4-CoA [peroxisome] + AMP [peroxisome] + PPi [peroxisome] | several | - | ACSL1 | -
Long-Chain-Fatty-Acid- Coenzyme A Ligase (No5) | 0.00957854 prot_Q9UKU0 [extracellular] + pmet_RE3446X [peroxisome] => 10,11-dihydro-LTB4-CoA [peroxisome] + AMP [peroxisome] + PPi [peroxisome] | several | - | ACSL6 | -
Long-Chain-Fatty-Acid- Coenzyme A Ligase (No6) | 0.00957854 prot_Q9ULC5 [extracellular] + pmet_RE3446X [peroxisome] => 10,11-dihydro-LTB4-CoA [peroxisome] + AMP [peroxisome] + PPi [peroxisome] | several | - | ACSL5 | -
Carbonyl Reductase (NADPH) (No1) | 1.14312e-06 prot_P16152 [extracellular] + pmet_RE3470C [cytosol] => 5-oxo-12-HETE [cytosol] + H+ [cytosol] + NADPH [cytosol] | several | - | CBR1 | -
Carbonyl Reductase (NADPH) (No2) | 1.14312e-06 prot_O75828 [extracellular] + pmet_RE3470C [cytosol] => 5-oxo-12-HETE [cytosol] + H+ [cytosol] + NADPH [cytosol] | several | - | CBR3 | -
Acyl Coenzyme A Oxidase (No1) | 1.87688e-05 prot_P09110 [extracellular] + pmet_RE3580X [peroxisome] => 18-COOH-(16E)-dinor-LTE5-CoA [peroxisome] + H2O2 [peroxisome] | several | - | ACAA1 | -
Acyl Coenzyme A Oxidase (No2) | 12.8601 prot_O15254 [extracellular] + pmet_RE3580X [peroxisome] => 18-COOH-(16E)-dinor-LTE5-CoA [peroxisome] + H2O2 [peroxisome] | several | - | ACOX3 | -
Acyl Coenzyme A Oxidase (No3) | 12.8601 prot_Q15067 [extracellular] + pmet_RE3580X [peroxisome] => 18-COOH-(16E)-dinor-LTE5-CoA [peroxisome] + H2O2 [peroxisome] | several | - | ACOX1 | -
Acyl Coenzyme A Oxidase (No4) | 6.79695e-06 prot_Q99424 [extracellular] + pmet_RE3580X [peroxisome] => 18-COOH-(16E)-dinor-LTE5-CoA [peroxisome] + H2O2 [peroxisome] | several | - | ACOX2 | -
Dodecenoyl Coenzyme A Isomerase (No1) | 1.52877e-07 prot_Q08426 [extracellular] + pmet_RE3582X [peroxisome] => 16e-18-oxo-18-CoA-dinor-LTE4 [peroxisome] | several | - | EHHADH | -
Dodecenoyl Coenzyme A Isomerase (No2) | 1.0175e-05 prot_O75521 [extracellular] + pmet_RE3582X [peroxisome] => 16e-18-oxo-18-CoA-dinor-LTE4 [peroxisome] | several | - | ECI2 | -
Production of Decanoylcarnitine (No1) | 0.00574384 prot_P50416 [extracellular] + pmet_C100CPT1 [cytosol] => CoA [cytosol] + Decanoyl Carnitine [cytosol] | several | - | CPT1A | -
Production of Decanoylcarnitine (No2) | 0.00574384 prot_Q8TCG5 [extracellular] + pmet_C100CPT1 [cytosol] => CoA [cytosol] + Decanoyl Carnitine [cytosol] | several | - | CPT1C | -
Production of Decanoylcarnitine (No3) | 0.00574384 prot_Q92523 [extracellular] + pmet_C100CPT1 [cytosol] => CoA [cytosol] + Decanoyl Carnitine [cytosol] | several | - | CPT1B | -
Production of Decenoylcarnitine (No1) | 0.00574384 prot_P50416 [extracellular] + pmet_C101CPT1 [cytosol] => CoA [cytosol] + Decenoyl Carnitine [cytosol] | several | - | CPT1A | -
Production of Decenoylcarnitine (No2) | 0.00574384 prot_Q8TCG5 [extracellular] + pmet_C101CPT1 [cytosol] => CoA [cytosol] + Decenoyl Carnitine [cytosol] | several | - | CPT1C | -
Production of Decenoylcarnitine (No3) | 0.00574384 prot_Q92523 [extracellular] + pmet_C101CPT1 [cytosol] => CoA [cytosol] + Decenoyl Carnitine [cytosol] | several | - | CPT1B | -
Production of Decadienoylcarnitine (No1) | 0.00574384 prot_P50416 [extracellular] + pmet_C102CPT1 [cytosol] => CoA [cytosol] + Decadienoyl Carnitine [cytosol] | several | - | CPT1A | -
Production of Decadienoylcarnitine (No2) | 0.00574384 prot_Q8TCG5 [extracellular] + pmet_C102CPT1 [cytosol] => CoA [cytosol] + Decadienoyl Carnitine [cytosol] | several | - | CPT1C | -
Production of Decadienoylcarnitine (No3) | 0.00574384 prot_Q92523 [extracellular] + pmet_C102CPT1 [cytosol] => CoA [cytosol] + Decadienoyl Carnitine [cytosol] | several | - | CPT1B | -
Production of Sebacoylcarnitine (No1) | 0.00574384 prot_P50416 [extracellular] + pmet_C10DCc [cytosol] => CoA [cytosol] + Sebacoyl Carnitine [cytosol] | several | - | CPT1A | -
Production of Sebacoylcarnitine (No2) | 0.00574384 prot_Q8TCG5 [extracellular] + pmet_C10DCc [cytosol] => CoA [cytosol] + Sebacoyl Carnitine [cytosol] | several | - | CPT1C | -
Production of Sebacoylcarnitine (No3) | 0.00574384 prot_Q92523 [extracellular] + pmet_C10DCc [cytosol] => CoA [cytosol] + Sebacoyl Carnitine [cytosol] | several | - | CPT1B | -
Production of 3-Ohdecanoylcarnitinec (No1) | 0.00574384 prot_P50416 [extracellular] + pmet_C10OHc [cytosol] => CoA [cytosol] + 3-Hydroxydecanoylcarnitine [cytosol] | several | - | CPT1A | -
Production of 3-Ohdecanoylcarnitinec (No2) | 0.00574384 prot_Q8TCG5 [extracellular] + pmet_C10OHc [cytosol] => CoA [cytosol] + 3-Hydroxydecanoylcarnitine [cytosol] | several | - | CPT1C | -
Production of 3-Ohdecanoylcarnitinec (No3) | 0.00574384 prot_Q92523 [extracellular] + pmet_C10OHc [cytosol] => CoA [cytosol] + 3-Hydroxydecanoylcarnitine [cytosol] | several | - | CPT1B | -
Production of Dodecanoylcarnitine (No1) | 0.00574384 prot_P50416 [extracellular] + pmet_C120CPT1 [cytosol] => CoA [cytosol] + Lauroyl Carnitine [cytosol] | several | - | CPT1A | -
Production of Dodecanoylcarnitine (No2) | 0.00574384 prot_Q8TCG5 [extracellular] + pmet_C120CPT1 [cytosol] => CoA [cytosol] + Lauroyl Carnitine [cytosol] | several | - | CPT1C | -
Production of Dodecanoylcarnitine (No3) | 0.00574384 prot_Q92523 [extracellular] + pmet_C120CPT1 [cytosol] => CoA [cytosol] + Lauroyl Carnitine [cytosol] | several | - | CPT1B | -
Production of Dodecenoylcarnitine (No1) | 0.00574384 prot_P50416 [extracellular] + pmet_C121CPT1 [cytosol] => CoA [cytosol] + Dodecenoyl Carnitine [cytosol] | several | - | CPT1A | -
Production of Dodecenoylcarnitine (No2) | 0.00574384 prot_Q8TCG5 [extracellular] + pmet_C121CPT1 [cytosol] => CoA [cytosol] + Dodecenoyl Carnitine [cytosol] | several | - | CPT1C | -
Production of Dodecenoylcarnitine (No3) | 0.00574384 prot_Q92523 [extracellular] + pmet_C121CPT1 [cytosol] => CoA [cytosol] + Dodecenoyl Carnitine [cytosol] | several | - | CPT1B | -
Production of 3-Ohdodecanoylcarnitinec (No1) | 0.00574384 prot_P50416 [extracellular] + pmet_C12OHc [cytosol] => CoA [cytosol] + 3-Hydroxydodecanoylcarnitine [cytosol] | several | - | CPT1A | -
Production of 3-Ohdodecanoylcarnitinec (No2) | 0.00574384 prot_Q8TCG5 [extracellular] + pmet_C12OHc [cytosol] => CoA [cytosol] + 3-Hydroxydodecanoylcarnitine [cytosol] | several | - | CPT1C | -
Production of 3-Ohdodecanoylcarnitinec (No3) | 0.00574384 prot_Q92523 [extracellular] + pmet_C12OHc [cytosol] => CoA [cytosol] + 3-Hydroxydodecanoylcarnitine [cytosol] | several | - | CPT1B | -
Production of Myristoylcarnitine (No1) | 0.00574384 prot_P50416 [extracellular] + pmet_C140CPT1 [cytosol] => CoA [cytosol] + tetradecenoylcarnitine(5) [cytosol] | several | - | CPT1A | -
Production of Myristoylcarnitine (No2) | 0.00574384 prot_Q8TCG5 [extracellular] + pmet_C140CPT1 [cytosol] => CoA [cytosol] + tetradecenoylcarnitine(5) [cytosol] | several | - | CPT1C | -
Production of Myristoylcarnitine (No3) | 0.00574384 prot_Q92523 [extracellular] + pmet_C140CPT1 [cytosol] => CoA [cytosol] + tetradecenoylcarnitine(5) [cytosol] | several | - | CPT1B | -
Production of Tetradecenoylcarnitine (No1) | 0.00574384 prot_P50416 [extracellular] + pmet_C141CPT1 [cytosol] => CoA [cytosol] + Tetradecenoyl Carnitine [cytosol] | several | - | CPT1A | -
Production of Tetradecenoylcarnitine (No2) | 0.00574384 prot_Q8TCG5 [extracellular] + pmet_C141CPT1 [cytosol] => CoA [cytosol] + Tetradecenoyl Carnitine [cytosol] | several | - | CPT1C | -
Production of Tetradecenoylcarnitine (No3) | 0.00574384 prot_Q92523 [extracellular] + pmet_C141CPT1 [cytosol] => CoA [cytosol] + Tetradecenoyl Carnitine [cytosol] | several | - | CPT1B | -
Production of 3-Hydroxytetradecenoyl Carnitine (No1) | 0.00574384 prot_P50416 [extracellular] + pmet_C141OHc [cytosol] => CoA [cytosol] + 3-Hydroxy Tetradecenoyl-7-Carnitine [cytosol] | several | - | CPT1A | -
Production of 3-Hydroxytetradecenoyl Carnitine (No2) | 0.00574384 prot_Q8TCG5 [extracellular] + pmet_C141OHc [cytosol] => CoA [cytosol] + 3-Hydroxy Tetradecenoyl-7-Carnitine [cytosol] | several | - | CPT1C | -
Production of 3-Hydroxytetradecenoyl Carnitine (No3) | 0.00574384 prot_Q92523 [extracellular] + pmet_C141OHc [cytosol] => CoA [cytosol] + 3-Hydroxy Tetradecenoyl-7-Carnitine [cytosol] | several | - | CPT1B | -
Production of Tetradecadienoylcarnitine (No1) | 0.00574384 prot_P50416 [extracellular] + pmet_C142CPT1 [cytosol] => CoA [cytosol] + Tetradecadienoyl Carnitine [cytosol] | several | - | CPT1A | -
Production of Tetradecadienoylcarnitine (No2) | 0.00574384 prot_Q8TCG5 [extracellular] + pmet_C142CPT1 [cytosol] => CoA [cytosol] + Tetradecadienoyl Carnitine [cytosol] | several | - | CPT1C | -
Production of Tetradecadienoylcarnitine (No3) | 0.00574384 prot_Q92523 [extracellular] + pmet_C142CPT1 [cytosol] => CoA [cytosol] + Tetradecadienoyl Carnitine [cytosol] | several | - | CPT1B | -
Production of 3-Hydroxytetradeca Dienoyl Carnitine (No1) | 0.00574384 prot_P50416 [extracellular] + pmet_C142OHc [cytosol] => CoA [cytosol] + 3-Hydroxy Trans5,8Tetradecadienoyl Carnitine [cytosol] | several | - | CPT1A | -
Production of 3-Hydroxytetradeca Dienoyl Carnitine (No2) | 0.00574384 prot_Q8TCG5 [extracellular] + pmet_C142OHc [cytosol] => CoA [cytosol] + 3-Hydroxy Trans5,8Tetradecadienoyl Carnitine [cytosol] | several | - | CPT1C | -
Production of 3-Hydroxytetradeca Dienoyl Carnitine (No3) | 0.00574384 prot_Q92523 [extracellular] + pmet_C142OHc [cytosol] => CoA [cytosol] + 3-Hydroxy Trans5,8Tetradecadienoyl Carnitine [cytosol] | several | - | CPT1B | -
Production of 3-Hydroxytetradecanoylcarnitine (No1) | 0.00574384 prot_P50416 [extracellular] + pmet_C14OHc [cytosol] => CoA [cytosol] + 3-Hydroxy-Tetradecanoyl Carnitine [cytosol] | several | - | CPT1A | -
Production of 3-Hydroxytetradecanoylcarnitine (No2) | 0.00574384 prot_Q8TCG5 [extracellular] + pmet_C14OHc [cytosol] => CoA [cytosol] + 3-Hydroxy-Tetradecanoyl Carnitine [cytosol] | several | - | CPT1C | -
Production of 3-Hydroxytetradecanoylcarnitine (No3) | 0.00574384 prot_Q92523 [extracellular] + pmet_C14OHc [cytosol] => CoA [cytosol] + 3-Hydroxy-Tetradecanoyl Carnitine [cytosol] | several | - | CPT1B | -
Production of 3-Hydroxyhexadecenoylcarnitine (No1) | 0.00574384 prot_P50416 [extracellular] + pmet_C161OHc [cytosol] => CoA [cytosol] + 3-Hydroxyhexadecenoylcarnitine [cytosol] | several | - | CPT1A | -
Production of 3-Hydroxyhexadecenoylcarnitine (No2) | 0.00574384 prot_Q8TCG5 [extracellular] + pmet_C161OHc [cytosol] => CoA [cytosol] + 3-Hydroxyhexadecenoylcarnitine [cytosol] | several | - | CPT1C | -
Production of 3-Hydroxyhexadecenoylcarnitine (No3) | 0.00574384 prot_Q92523 [extracellular] + pmet_C161OHc [cytosol] => CoA [cytosol] + 3-Hydroxyhexadecenoylcarnitine [cytosol] | several | - | CPT1B | -
Production of 3-Hydroxy Hexadecadienoyl Carnitine (No1) | 0.00574384 prot_P50416 [extracellular] + pmet_C162OHc [cytosol] => CoA [cytosol] + 3-Hydroxy Trans7,10-Hexadecadienoyl Carnitine [cytosol] | several | - | CPT1A | -
Production of 3-Hydroxy Hexadecadienoyl Carnitine (No2) | 0.00574384 prot_Q8TCG5 [extracellular] + pmet_C162OHc [cytosol] => CoA [cytosol] + 3-Hydroxy Trans7,10-Hexadecadienoyl Carnitine [cytosol] | several | - | CPT1C | -
Production of 3-Hydroxy Hexadecadienoyl Carnitine (No3) | 0.00574384 prot_Q92523 [extracellular] + pmet_C162OHc [cytosol] => CoA [cytosol] + 3-Hydroxy Trans7,10-Hexadecadienoyl Carnitine [cytosol] | several | - | CPT1B | -
Production of Hexadecanedioylcarnitine (No1) | 0.00574384 prot_P50416 [extracellular] + pmet_C16DCc [cytosol] => CoA [cytosol] + Hexadecanedioic Acid Mono-L-Carnitine Ester [cytosol] | several | - | CPT1A | -
Production of Hexadecanedioylcarnitine (No2) | 0.00574384 prot_Q8TCG5 [extracellular] + pmet_C16DCc [cytosol] => CoA [cytosol] + Hexadecanedioic Acid Mono-L-Carnitine Ester [cytosol] | several | - | CPT1C | -
Production of Hexadecanedioylcarnitine (No3) | 0.00574384 prot_Q92523 [extracellular] + pmet_C16DCc [cytosol] => CoA [cytosol] + Hexadecanedioic Acid Mono-L-Carnitine Ester [cytosol] | several | - | CPT1B | -
Production of 3-Hydroxyhexadecanoylcarnitinec (No1) | 0.00574384 prot_P50416 [extracellular] + pmet_C16OHc [cytosol] => CoA [cytosol] + 3-Hydroxyhexadecanoylcarnitine [cytosol] | several | - | CPT1A | -
Production of 3-Hydroxyhexadecanoylcarnitinec (No2) | 0.00574384 prot_Q8TCG5 [extracellular] + pmet_C16OHc [cytosol] => CoA [cytosol] + 3-Hydroxyhexadecanoylcarnitine [cytosol] | several | - | CPT1C | -
Production of 3-Hydroxyhexadecanoylcarnitinec (No3) | 0.00574384 prot_Q92523 [extracellular] + pmet_C16OHc [cytosol] => CoA [cytosol] + 3-Hydroxyhexadecanoylcarnitine [cytosol] | several | - | CPT1B | -
Production of 3-Hydroxyoctadecenoylcarnitinec (No1) | 0.00574384 prot_P50416 [extracellular] + pmet_C181OHc [cytosol] => CoA [cytosol] + 3-Hydroxy-Octadecenoyl Carnitine [cytosol] | several | - | CPT1A | -
Production of 3-Hydroxyoctadecenoylcarnitinec (No2) | 0.00574384 prot_Q8TCG5 [extracellular] + pmet_C181OHc [cytosol] => CoA [cytosol] + 3-Hydroxy-Octadecenoyl Carnitine [cytosol] | several | - | CPT1C | -
Production of 3-Hydroxyoctadecenoylcarnitinec (No3) | 0.00574384 prot_Q92523 [extracellular] + pmet_C181OHc [cytosol] => CoA [cytosol] + 3-Hydroxy-Octadecenoyl Carnitine [cytosol] | several | - | CPT1B | -
Production of 3-Hydroxyoctadecadienoylcarnitine (No1) | 0.00574384 prot_P50416 [extracellular] + pmet_C182OHc [cytosol] => CoA [cytosol] + 3-Hydroxyoctadecadienoylcarnitine [cytosol] | several | - | CPT1A | -
Production of 3-Hydroxyoctadecadienoylcarnitine (No2) | 0.00574384 prot_Q8TCG5 [extracellular] + pmet_C182OHc [cytosol] => CoA [cytosol] + 3-Hydroxyoctadecadienoylcarnitine [cytosol] | several | - | CPT1C | -
Production of 3-Hydroxyoctadecadienoylcarnitine (No3) | 0.00574384 prot_Q92523 [extracellular] + pmet_C182OHc [cytosol] => CoA [cytosol] + 3-Hydroxyoctadecadienoylcarnitine [cytosol] | several | - | CPT1B | -
Production of 3-Hydroxyoctadecanoylcarnitine (No1) | 0.00574384 prot_P50416 [extracellular] + pmet_C18OHc [cytosol] => CoA [cytosol] + 3-Hydroxyoctadecanoyl Carnitine [cytosol] | several | - | CPT1A | -
Production of 3-Hydroxyoctadecanoylcarnitine (No2) | 0.00574384 prot_Q8TCG5 [extracellular] + pmet_C18OHc [cytosol] => CoA [cytosol] + 3-Hydroxyoctadecanoyl Carnitine [cytosol] | several | - | CPT1C | -
Production of 3-Hydroxyoctadecanoylcarnitine (No3) | 0.00574384 prot_Q92523 [extracellular] + pmet_C18OHc [cytosol] => CoA [cytosol] + 3-Hydroxyoctadecanoyl Carnitine [cytosol] | several | - | CPT1B | -
Production of 3-Hydroxybytyryl Carnitinec (No1) | 0.00574384 prot_P50416 [extracellular] + pmet_C4OHc [cytosol] => CoA [cytosol] + 3-Hydroxy Butyryl Carnitine [cytosol] | several | - | CPT1A | -
Production of 3-Hydroxybytyryl Carnitinec (No2) | 0.00574384 prot_Q8TCG5 [extracellular] + pmet_C4OHc [cytosol] => CoA [cytosol] + 3-Hydroxy Butyryl Carnitine [cytosol] | several | - | CPT1C | -
Production of 3-Hydroxybytyryl Carnitinec (No3) | 0.00574384 prot_Q92523 [extracellular] + pmet_C4OHc [cytosol] => CoA [cytosol] + 3-Hydroxy Butyryl Carnitine [cytosol] | several | - | CPT1B | -
Production of Isovalerylcarnitine (No1) | 0.00574384 prot_P50416 [extracellular] + pmet_C50CPT1 [cytosol] => CoA [cytosol] + Isovaleryl Carnitine [cytosol] | several | - | CPT1A | -
Production of Isovalerylcarnitine (No2) | 0.00574384 prot_Q8TCG5 [extracellular] + pmet_C50CPT1 [cytosol] => CoA [cytosol] + Isovaleryl Carnitine [cytosol] | several | - | CPT1C | -
Production of Isovalerylcarnitine (No3) | 0.00574384 prot_Q92523 [extracellular] + pmet_C50CPT1 [cytosol] => CoA [cytosol] + Isovaleryl Carnitine [cytosol] | several | - | CPT1B | -
Production of Tiglylcarnitine (No1) | 0.00574384 prot_P50416 [extracellular] + pmet_C51CPT1 [cytosol] => CoA [cytosol] + Tiglyl Carnitine [cytosol] | several | - | CPT1A | -
Production of Tiglylcarnitine (No2) | 0.00574384 prot_Q8TCG5 [extracellular] + pmet_C51CPT1 [cytosol] => CoA [cytosol] + Tiglyl Carnitine [cytosol] | several | - | CPT1C | -
Production of Tiglylcarnitine (No3) | 0.00574384 prot_Q92523 [extracellular] + pmet_C51CPT1 [cytosol] => CoA [cytosol] + Tiglyl Carnitine [cytosol] | several | - | CPT1B | -
Production of Hexanoylcarnitine (No1) | 0.00574384 prot_P50416 [extracellular] + pmet_C60CPT1 [cytosol] => CoA [cytosol] + Hexanoyl Carnitine [cytosol] | several | - | CPT1A | -
Production of Hexanoylcarnitine (No2) | 0.00574384 prot_Q8TCG5 [extracellular] + pmet_C60CPT1 [cytosol] => CoA [cytosol] + Hexanoyl Carnitine [cytosol] | several | - | CPT1C | -
Production of Hexanoylcarnitine (No3) | 0.00574384 prot_Q92523 [extracellular] + pmet_C60CPT1 [cytosol] => CoA [cytosol] + Hexanoyl Carnitine [cytosol] | several | - | CPT1B | -
Production of Adipoylcarnitine (No1) | 0.00574384 prot_P50416 [extracellular] + pmet_C6DCc [cytosol] => CoA [cytosol] + Adipoyl Carnitine [cytosol] | several | - | CPT1A | -
Production of Adipoylcarnitine (No2) | 0.00574384 prot_Q8TCG5 [extracellular] + pmet_C6DCc [cytosol] => CoA [cytosol] + Adipoyl Carnitine [cytosol] | several | - | CPT1C | -
Production of Adipoylcarnitine (No3) | 0.00574384 prot_Q92523 [extracellular] + pmet_C6DCc [cytosol] => CoA [cytosol] + Adipoyl Carnitine [cytosol] | several | - | CPT1B | -
Production of Octanoylcarnitine (No1) | 0.00574384 prot_P50416 [extracellular] + pmet_C80CPT1 [cytosol] => CoA [cytosol] + L-octanoylcarnitine [cytosol] | several | - | CPT1A | -
Production of Octanoylcarnitine (No2) | 0.00574384 prot_Q8TCG5 [extracellular] + pmet_C80CPT1 [cytosol] => CoA [cytosol] + L-octanoylcarnitine [cytosol] | several | - | CPT1C | -
Production of Octanoylcarnitine (No3) | 0.00574384 prot_Q92523 [extracellular] + pmet_C80CPT1 [cytosol] => CoA [cytosol] + L-octanoylcarnitine [cytosol] | several | - | CPT1B | -
Production of Ocetenoylcarnitine (No1) | 0.00574384 prot_P50416 [extracellular] + pmet_C81CPT1 [cytosol] => CoA [cytosol] + Octenoyl Carnitine [cytosol] | several | - | CPT1A | -
Production of Ocetenoylcarnitine (No2) | 0.00574384 prot_Q8TCG5 [extracellular] + pmet_C81CPT1 [cytosol] => CoA [cytosol] + Octenoyl Carnitine [cytosol] | several | - | CPT1C | -
Production of Ocetenoylcarnitine (No3) | 0.00574384 prot_Q92523 [extracellular] + pmet_C81CPT1 [cytosol] => CoA [cytosol] + Octenoyl Carnitine [cytosol] | several | - | CPT1B | -
Production of Suberylcarnitine (No1) | 0.00574384 prot_P50416 [extracellular] + pmet_C8DCc [cytosol] => CoA [cytosol] + Suberyl Carnitine [cytosol] | several | - | CPT1A | -
Production of Suberylcarnitine (No2) | 0.00574384 prot_Q8TCG5 [extracellular] + pmet_C8DCc [cytosol] => CoA [cytosol] + Suberyl Carnitine [cytosol] | several | - | CPT1C | -
Production of Suberylcarnitine (No3) | 0.00574384 prot_Q92523 [extracellular] + pmet_C8DCc [cytosol] => CoA [cytosol] + Suberyl Carnitine [cytosol] | several | - | CPT1B | -
Absorption Or Uptake of 13-Docosenoic Acid into Cells (No1) | 0.000178148 prot_Q9Y2P5 [extracellular] + pmet_DOCO13EFATP [cytosol] => AMP [cytosol] + PPi [cytosol] + 13-Docosenoyl Coenzyme A [cytosol] | several | - | SLC27A5 | -
Absorption Or Uptake of 13-Docosenoic Acid into Cells (No2) | 0.00957854 prot_Q9Y2P4 [extracellular] + pmet_DOCO13EFATP [cytosol] => AMP [cytosol] + PPi [cytosol] + 13-Docosenoyl Coenzyme A [cytosol] | several | - | SLC27A6 | -
Absorption Or Uptake of 13-Docosenoic Acid into Cells (No3) | 4.62963e-05 prot_Q6PCB7 [extracellular] + pmet_DOCO13EFATP [cytosol] => AMP [cytosol] + PPi [cytosol] + 13-Docosenoyl Coenzyme A [cytosol] | several | - | SLC27A1 | -
Absorption Or Uptake of 13-Docosenoic Acid into Cells (No4) | 0.00957854 prot_O14975 [extracellular] + pmet_DOCO13EFATP [cytosol] => AMP [cytosol] + PPi [cytosol] + 13-Docosenoyl Coenzyme A [cytosol] | several | - | SLC27A2 | -
Absorption Or Uptake of 13-Docosenoic Acid into Cells (No5) | 4.62963e-05 prot_Q5K4L6 [extracellular] + pmet_DOCO13EFATP [cytosol] => AMP [cytosol] + PPi [cytosol] + 13-Docosenoyl Coenzyme A [cytosol] | several | - | SLC27A3 | -
Absorption Or Uptake of 13-Docosenoic Acid into Cells (No6) | 4.62963e-05 prot_Q6P1M0 [extracellular] + pmet_DOCO13EFATP [cytosol] => AMP [cytosol] + PPi [cytosol] + 13-Docosenoyl Coenzyme A [cytosol] | several | - | SLC27A4 | -
Activation of Docosanoic Acid for Transport (No1) | 0.00957854 prot_Q96GR2 [extracellular] + pmet_DOCOSACT [cytosol] => AMP [cytosol] + docosanoyl-CoA [cytosol] + PPi [cytosol] | several | - | ACSBG1 | -
Activation of Docosanoic Acid for Transport (No2) | 0.00957854 prot_Q5FVE4 [extracellular] + pmet_DOCOSACT [cytosol] => AMP [cytosol] + docosanoyl-CoA [cytosol] + PPi [cytosol] | several | - | ACSBG2 | -
Fatty Acid Beta Oxidation (C10:1->C8), Mitochondrial (No1) | 4.90167e-08 prot_P30084 [extracellular] + pmet_FAOXC101C8m [mitochondria] => acetyl-CoA [mitochondria] + H+ [mitochondria] + NADH [mitochondria] + octanoyl-CoA [mitochondria] | several | - | ECHS1 | -
Fatty Acid Beta Oxidation (C10:1->C8), Mitochondrial (No2) | 1.52877e-07 prot_Q16836 [extracellular] + pmet_FAOXC101C8m [mitochondria] => acetyl-CoA [mitochondria] + H+ [mitochondria] + NADH [mitochondria] + octanoyl-CoA [mitochondria] | several | - | HADH | -
Fatty Acid Beta Oxidation (C10:1->C8), Mitochondrial (No3) | 1.87688e-05 prot_P42765 [extracellular] + pmet_FAOXC101C8m [mitochondria] => acetyl-CoA [mitochondria] + H+ [mitochondria] + NADH [mitochondria] + octanoyl-CoA [mitochondria] | several | - | ACAA2 | -
Fatty Acid Beta Oxidation (C10:1->C8:0), Peroxisomal (No1) | 1.87688e-05 prot_P09110 [extracellular] + pmet_FAOXC101C8x [peroxisome] => acetyl-CoA [peroxisome] + H+ [peroxisome] + NADH [peroxisome] + octanoyl-CoA [peroxisome] | several | - | ACAA1 | -
Fatty Acid Beta Oxidation (C10:1->C8:0), Peroxisomal (No2) | 1.52877e-07 prot_Q08426 [extracellular] + pmet_FAOXC101C8x [peroxisome] => acetyl-CoA [peroxisome] + H+ [peroxisome] + NADH [peroxisome] + octanoyl-CoA [peroxisome] | several | - | EHHADH | -
Fatty Acid Beta Oxidation (C10:1->C8:0), Peroxisomal (No3) | 1.06838e-05 prot_P51659 [extracellular] + pmet_FAOXC101C8x [peroxisome] => acetyl-CoA [peroxisome] + H+ [peroxisome] + NADH [peroxisome] + octanoyl-CoA [peroxisome] | several | - | HSD17B4 | -
Isomerization (C10:1), Peroxisomal (No1) | 1.52877e-07 prot_Q08426 [extracellular] + pmet_FAOXC101x [peroxisome] => (2E)-decenoyl-CoA [peroxisome] | several | - | EHHADH | -
Isomerization (C10:1), Peroxisomal (No2) | 1.0175e-05 prot_O75521 [extracellular] + pmet_FAOXC101x [peroxisome] => (2E)-decenoyl-CoA [peroxisome] | several | - | ECI2 | -
Fatty Acid Beta Oxidation (C10:2->C8:1), Mitochondrial (No1) | 4.90167e-08 prot_P30084 [extracellular] + pmet_FAOXC102C81m [mitochondria] => acetyl-CoA [mitochondria] + H+ [mitochondria] + NADH [mitochondria] + 5-Octenoyl Coenzyme A [mitochondria] | several | - | ECHS1 | -
Fatty Acid Beta Oxidation (C10:2->C8:1), Mitochondrial (No2) | 1.52877e-07 prot_Q16836 [extracellular] + pmet_FAOXC102C81m [mitochondria] => acetyl-CoA [mitochondria] + H+ [mitochondria] + NADH [mitochondria] + 5-Octenoyl Coenzyme A [mitochondria] | several | - | HADH | -
Fatty Acid Beta Oxidation (C10:2->C8:1), Mitochondrial (No3) | 1.87688e-05 prot_P42765 [extracellular] + pmet_FAOXC102C81m [mitochondria] => acetyl-CoA [mitochondria] + H+ [mitochondria] + NADH [mitochondria] + 5-Octenoyl Coenzyme A [mitochondria] | several | - | ACAA2 | -
Fatty Acid Beta Oxidation (C10:2->C8:1), Peroxisomal (No1) | 1.87688e-05 prot_P09110 [extracellular] + pmet_FAOXC102C81x [peroxisome] => acetyl-CoA [peroxisome] + H+ [peroxisome] + NADH [peroxisome] + 5-Octenoyl Coenzyme A [peroxisome] | several | - | ACAA1 | -
Fatty Acid Beta Oxidation (C10:2->C8:1), Peroxisomal (No2) | 1.52877e-07 prot_Q08426 [extracellular] + pmet_FAOXC102C81x [peroxisome] => acetyl-CoA [peroxisome] + H+ [peroxisome] + NADH [peroxisome] + 5-Octenoyl Coenzyme A [peroxisome] | several | - | EHHADH | -

Subsystem: Transport